AGORA2 Enterococcus faecium TX0082: Urea cycle
Organism: Enterococcus faecium TX0082
5 reactions and 7 genes.

- L-Glutamate 5-semialdehyde -> 1-Pyrroline-5-carboxylate + H2O + H+ in the cytosol. L-Glutamate 5-Semialdehyde Dehydratase (Spontaneous), no gene assigned.
- L-arginine + Glycine <-> guanidinoacetic acid + Ornithine in the cytosol. Glycine Amidinotransferase, Cytosolic (EC 2.1.4.1), encoded by E6A31_RS07135 [WP_002311093.1] or HMPREF9522_RS08085.
- Carbamoyl phosphate + Ornithine <-> L-citrulline + H+ + phosphate in the cytosol. ornithine carbamoyltransferase (EC 2.1.3.3), encoded by 749520.3.75_21.peg.
- L-citrulline + H2O + 2 H+ -> CO2 + Ammonium + Ornithine in the cytosol. L Citrulline N5 carbamoyldihydrolase, encoded by HMPREF9522_RS16320 or WP_002287105.1.
- H+ + Ornithine -> CO2 + Putrescine in the cytosol. Ornithine Decarboxylase (EC 4.1.1.17), encoded by lysA [WP_002286883.1] or HMPREF9522_RS05285.